O-Antigen repeat unit biosynthesis - Arthrobacter sp. Rue61a
KEGG pathway arr00542
Organism: Arthrobacter sp. Rue61a (Prokaryotes > Bacteria > Actinomycetota > Arthrobacter)
Projected from a reference pathway through KEGG orthologs, so not all of it need apply to this organism.
Class: Metabolism > Glycan biosynthesis and metabolism

## Genes
wecA (ARUE_c27590): putative undecaprenyl-phosphate alpha-N-acetylglucosaminyl 1-phosphate transferase WecA [K02851; EC 2.7.8.33, 2.7.8.35]
